Psychrobacter_sp_A36_bc80_testmultiplegenomes (TheMEMOLab/SalmonMicrobialGenomeAtlas_SMGA): Transport
Organism: an organism or community that the file does not name
105 reactions and 152 genes.
The model file names no subsystems; reactions are grouped by the subsystem or pathway that their identifiers have in BiGG, VMH, KEGG or MetaCyc, so a group may be only a fragment of its pathway.

reaction | equation | compartment | EC | gene rule | PMID
phosphate transporting ATPase | ATP [cytosol] + H2O [cytosol] + Phosphate [extracellular space] → H+ [cytosol] + ADP [cytosol] + 2 Phosphate [cytosol] | several | 3.6.3.27, 3.A.1.7.-, 7.3.2.1 | (Psychrobacter_sp._A36_bc80__testmultiplegenomes.RAST.CDS.546 or Psychrobacter_sp._A36_bc80__testmultiplegenomes.RAST.CDS.547) or Psychrobacter_sp._A36_bc80__testmultiplegenomes.RAST.CDS.545 or (Psychrobacter_sp._A36_bc80__testmultiplegenomes.RAST.CDS.542 or Psychrobacter_sp._A36_bc80__testmultiplegenomes.RAST.CDS.543) or Psychrobacter_sp._A36_bc80__testmultiplegenomes.RAST.CDS.544 | -
Heme transport via ABC system | ATP [cytosol] + H2O [cytosol] + Protoheme [extracellular space] → H+ [cytosol] + ADP [cytosol] + Phosphate [cytosol] + Protoheme [cytosol] | several | - | (Psychrobacter_sp._A36_bc80__testmultiplegenomes.RAST.CDS.1373 or Psychrobacter_sp._A36_bc80__testmultiplegenomes.RAST.CDS.1372) or (Psychrobacter_sp._A36_bc80__testmultiplegenomes.RAST.CDS.1374 or Psychrobacter_sp._A36_bc80__testmultiplegenomes.RAST.CDS.1375) or Psychrobacter_sp._A36_bc80__testmultiplegenomes.RAST.CDS.1371 or Psychrobacter_sp._A36_bc80__testmultiplegenomes.RAST.CDS.1376 | -
zinc transport via ABC system | ATP [cytosol] + H2O [cytosol] + Zinc [extracellular space] → H+ [cytosol] + ADP [cytosol] + Phosphate [cytosol] + Zinc [cytosol] | several | 3.A.1.15.-, 7.2.2.s | Psychrobacter_sp._A36_bc80__testmultiplegenomes.RAST.CDS.1002 or Psychrobacter_sp._A36_bc80__testmultiplegenomes.RAST.CDS.998 or Psychrobacter_sp._A36_bc80__testmultiplegenomes.RAST.CDS.1000 | -
ATP phosphohydrolase polar amino acid importing | ATP [cytosol] + H2O [cytosol] + L-Aspartate [extracellular space] → H+ [cytosol] + ADP [cytosol] + Phosphate [cytosol] + L-Aspartate [cytosol] | several | 3.6.3.21 | (Psychrobacter_sp._A36_bc80__testmultiplegenomes.RAST.CDS.112 or Psychrobacter_sp._A36_bc80__testmultiplegenomes.RAST.CDS.111) or Psychrobacter_sp._A36_bc80__testmultiplegenomes.RAST.CDS.114 or Psychrobacter_sp._A36_bc80__testmultiplegenomes.RAST.CDS.113 or Psychrobacter_sp._A36_bc80__testmultiplegenomes.RAST.CDS.115 | -
TRANS RXNBWI 115637cemaizeexpL ASPARTATE | L-Aspartate [extracellular space] + H+ [extracellular space] ⇌ H+ [cytosol] + L-Aspartate [cytosol] | several | - | unknown gene | -
sulfate transporting ATPase | ATP [cytosol] + H2O [cytosol] + Sulfate [extracellular space] → H+ [cytosol] + ADP [cytosol] + Phosphate [cytosol] + Sulfate [cytosol] | several | 3.6.3.25 | Psychrobacter_sp._A36_bc80__testmultiplegenomes.RAST.CDS.2644 and (Psychrobacter_sp._A36_bc80__testmultiplegenomes.RAST.CDS.2649 or Psychrobacter_sp._A36_bc80__testmultiplegenomes.RAST.CDS.2648) and Psychrobacter_sp._A36_bc80__testmultiplegenomes.RAST.CDS.2645 and (Psychrobacter_sp._A36_bc80__testmultiplegenomes.RAST.CDS.2647 or Psychrobacter_sp._A36_bc80__testmultiplegenomes.RAST.CDS.2646) | -
sulfate transport in via proton symport | H+ [extracellular space] + Sulfate [extracellular space] ⇌ H+ [cytosol] + Sulfate [cytosol] | several | 2.A.53.-.- | Psychrobacter_sp._A36_bc80__testmultiplegenomes.RAST.CDS.1428 or Psychrobacter_sp._A36_bc80__testmultiplegenomes.RAST.CDS.1427 or Psychrobacter_sp._A36_bc80__testmultiplegenomes.RAST.CDS.988 or Psychrobacter_sp._A36_bc80__testmultiplegenomes.RAST.CDS.989 | -
ornithine transport via ABC system | ATP [cytosol] + H2O [cytosol] + Ornithine [extracellular space] → H+ [cytosol] + ADP [cytosol] + Phosphate [cytosol] + Ornithine [cytosol] | several | 3.6.3.21 | Psychrobacter_sp._A36_bc80__testmultiplegenomes.RAST.CDS.130 or Psychrobacter_sp._A36_bc80__testmultiplegenomes.RAST.CDS.131 | -
Urea ABC transport | ATP [cytosol] + H2O [cytosol] + Urea [extracellular space] → H+ [cytosol] + ADP [cytosol] + Phosphate [cytosol] + Urea [cytosol] | several | - | Psychrobacter_sp._A36_bc80__testmultiplegenomes.RAST.CDS.2492 or Psychrobacter_sp._A36_bc80__testmultiplegenomes.RAST.CDS.2494 or Psychrobacter_sp._A36_bc80__testmultiplegenomes.RAST.CDS.2491 or Psychrobacter_sp._A36_bc80__testmultiplegenomes.RAST.CDS.2490 or Psychrobacter_sp._A36_bc80__testmultiplegenomes.RAST.CDS.2493 | -
putrescine transport via ABC system | ATP [cytosol] + H2O [cytosol] + Putrescine [extracellular space] → H+ [cytosol] + ADP [cytosol] + Phosphate [cytosol] + Putrescine [cytosol] | several | 3.6.3.31 | Psychrobacter_sp._A36_bc80__testmultiplegenomes.RAST.CDS.262 or Psychrobacter_sp._A36_bc80__testmultiplegenomes.RAST.CDS.1307 or Psychrobacter_sp._A36_bc80__testmultiplegenomes.RAST.CDS.260 or Psychrobacter_sp._A36_bc80__testmultiplegenomes.RAST.CDS.261 | -
Transport of putrescine extracellular | H+ [extracellular space] + Putrescine [extracellular space] ⇌ H+ [cytosol] + Putrescine [cytosol] | several | - | unknown gene | -
ATP phosphohydrolase polar amino acid importing | ATP [cytosol] + H2O [cytosol] + L-Histidine [extracellular space] → H+ [cytosol] + ADP [cytosol] + Phosphate [cytosol] + L-Histidine [cytosol] | several | 3.6.3.21 | (Psychrobacter_sp._A36_bc80__testmultiplegenomes.RAST.CDS.130 or Psychrobacter_sp._A36_bc80__testmultiplegenomes.RAST.CDS.131) or (Psychrobacter_sp._A36_bc80__testmultiplegenomes.RAST.CDS.2232 or Psychrobacter_sp._A36_bc80__testmultiplegenomes.RAST.CDS.2231) or (Psychrobacter_sp._A36_bc80__testmultiplegenomes.RAST.CDS.2231 or Psychrobacter_sp._A36_bc80__testmultiplegenomes.RAST.CDS.2232) or Psychrobacter_sp._A36_bc80__testmultiplegenomes.RAST.CDS.2234 | -
TRANS RXNBWI 115637cemaizeexpHIS | H+ [extracellular space] + L-Histidine [extracellular space] ⇌ H+ [cytosol] + L-Histidine [cytosol] | several | - | unknown gene | -
nickel transport via ABC system | ATP [cytosol] + H2O [cytosol] + Nickel [extracellular space] → H+ [cytosol] + ADP [cytosol] + Phosphate [cytosol] + Nickel [cytosol] | several | 3.6.3.24, 7.2.2.i | Psychrobacter_sp._A36_bc80__testmultiplegenomes.RAST.CDS.2732 or Psychrobacter_sp._A36_bc80__testmultiplegenomes.RAST.CDS.2731 | -
thiosulfate transport via ABC system | ATP [cytosol] + H2O [cytosol] + Thiosulfate [extracellular space] → H+ [cytosol] + ADP [cytosol] + Phosphate [cytosol] + Thiosulfate [cytosol] | several | 3.6.3.25, 7.3.2.d | Psychrobacter_sp._A36_bc80__testmultiplegenomes.RAST.CDS.2644 or (Psychrobacter_sp._A36_bc80__testmultiplegenomes.RAST.CDS.2649 or Psychrobacter_sp._A36_bc80__testmultiplegenomes.RAST.CDS.2648) | -
Glycine betaine transport via ABC system | ATP [cytosol] + H2O [cytosol] + Glycine betaine [extracellular space] → H+ [cytosol] + ADP [cytosol] + Phosphate [cytosol] + Glycine betaine [cytosol] | several | 3.A.1.12.- | Psychrobacter_sp._A36_bc80__testmultiplegenomes.RAST.CDS.2233 | -
Glycine betaine transport via proton symport reversible | Glycine betaine [extracellular space] + H+ [extracellular space] ⇌ H+ [cytosol] + Glycine betaine [cytosol] | several | 2.A.1.6.- | Psychrobacter_sp._A36_bc80__testmultiplegenomes.RAST.CDS.2114 | -
D methionine transport via ABC system | ATP [cytosol] + H2O [cytosol] + D-Methionine [extracellular space] → H+ [cytosol] + ADP [cytosol] + Phosphate [cytosol] + D-Methionine [cytosol] | several | 7.4.2.j | Psychrobacter_sp._A36_bc80__testmultiplegenomes.RAST.CDS.1382 and (Psychrobacter_sp._A36_bc80__testmultiplegenomes.RAST.CDS.1380 or Psychrobacter_sp._A36_bc80__testmultiplegenomes.RAST.CDS.1381) | -
Vitamin ABC transport | ATP [cytosol] + H2O [cytosol] + cbl3 [extracellular space] → H+ [cytosol] + ADP [cytosol] + Phosphate [cytosol] + cbl3 [cytosol] | several | - | Psychrobacter_sp._A36_bc80__testmultiplegenomes.RAST.CDS.3028 | -
ATP phosphohydrolase ferric ion transporting | ATP [cytosol] + H2O [cytosol] + Iron (Fe3+) [extracellular space] → H+ [cytosol] + ADP [cytosol] + Phosphate [cytosol] + Iron (Fe3+) [cytosol] | several | 3.6.3.30, 7.2.2.e | unknown gene | -
Uracil permease | H+ [extracellular space] + Uracil [extracellular space] ⇌ H+ [cytosol] + Uracil [cytosol] | several | 2.A.40.-.- | Psychrobacter_sp._A36_bc80__testmultiplegenomes.RAST.CDS.3448 or (Psychrobacter_sp._A36_bc80__testmultiplegenomes.RAST.CDS.2405 or Psychrobacter_sp._A36_bc80__testmultiplegenomes.RAST.CDS.2406) | -
TRANS RXN 206ce | H+ [extracellular space] + Xanthine [extracellular space] ⇌ H+ [cytosol] + Xanthine [cytosol] | several | 2.A.40.-.- | Psychrobacter_sp._A36_bc80__testmultiplegenomes.RAST.CDS.1131 or Psychrobacter_sp._A36_bc80__testmultiplegenomes.RAST.CDS.1130 | -
TRANS RXN 187ce | Potassium [extracellular space] ⇌ Potassium [cytosol] | several | 1.A.1.-.- | Psychrobacter_sp._A36_bc80__testmultiplegenomes.RAST.CDS.2758 or Psychrobacter_sp._A36_bc80__testmultiplegenomes.RAST.CDS.2893 or Psychrobacter_sp._A36_bc80__testmultiplegenomes.RAST.CDS.2757 or Psychrobacter_sp._A36_bc80__testmultiplegenomes.RAST.CDS.796 | -
TRANS RXNBWI 115525cemaizeexpNA plus | 2 H+ [cytosol] + Sodium [extracellular space] ⇌ 2 H+ [extracellular space] + Sodium [cytosol] | several | - | Psychrobacter_sp._A36_bc80__testmultiplegenomes.RAST.CDS.2082 or Psychrobacter_sp._A36_bc80__testmultiplegenomes.RAST.CDS.3021 or (Psychrobacter_sp._A36_bc80__testmultiplegenomes.RAST.CDS.550 or Psychrobacter_sp._A36_bc80__testmultiplegenomes.RAST.CDS.549) or Psychrobacter_sp._A36_bc80__testmultiplegenomes.RAST.CDS.3138 or Psychrobacter_sp._A36_bc80__testmultiplegenomes.RAST.CDS.3138 or (Psychrobacter_sp._A36_bc80__testmultiplegenomes.RAST.CDS.909 or Psychrobacter_sp._A36_bc80__testmultiplegenomes.RAST.CDS.910) or Psychrobacter_sp._A36_bc80__testmultiplegenomes.RAST.CDS.1361 or (Psychrobacter_sp._A36_bc80__testmultiplegenomes.RAST.CDS.1374 or Psychrobacter_sp._A36_bc80__testmultiplegenomes.RAST.CDS.1375) or Psychrobacter_sp._A36_bc80__testmultiplegenomes.RAST.CDS.1371 or Psychrobacter_sp._A36_bc80__testmultiplegenomes.RAST.CDS.1376 or (Psychrobacter_sp._A36_bc80__testmultiplegenomes.RAST.CDS.1373 or Psychrobacter_sp._A36_bc80__testmultiplegenomes.RAST.CDS.1372) or (Psychrobacter_sp._A36_bc80__testmultiplegenomes.RAST.CDS.943 or Psychrobacter_sp._A36_bc80__testmultiplegenomes.RAST.CDS.944) or (Psychrobacter_sp._A36_bc80__testmultiplegenomes.RAST.CDS.400 or Psychrobacter_sp._A36_bc80__testmultiplegenomes.RAST.CDS.399) | -
nonpolar amino acid transporting ATPase | ATP [cytosol] + H2O [cytosol] + L-Methionine [extracellular space] → H+ [cytosol] + ADP [cytosol] + Phosphate [cytosol] + L-Methionine [cytosol] | several | 3.6.3.22 | ((Psychrobacter_sp._A36_bc80__testmultiplegenomes.RAST.CDS.1381 or Psychrobacter_sp._A36_bc80__testmultiplegenomes.RAST.CDS.1380) and Psychrobacter_sp._A36_bc80__testmultiplegenomes.RAST.CDS.1382) or Psychrobacter_sp._A36_bc80__testmultiplegenomes.RAST.CDS.1383 | -
TRANS RXNBWI 115637cemaizeexpMET | H+ [extracellular space] + L-Methionine [extracellular space] ⇌ H+ [cytosol] + L-Methionine [cytosol] | several | - | unknown gene | -
D glucose transport via PEP Pyr PTS | D-Glucose [extracellular space] + Phosphoenolpyruvate [cytosol] → Pyruvate [cytosol] + D-Glucose 6-phosphate [cytosol] | several | - | unknown gene | -
TRANS RXNBWI 115637cemaizeexpLEU | H+ [extracellular space] + L-Leucine [extracellular space] ⇌ H+ [cytosol] + L-Leucine [cytosol] | several | - | unknown gene | -
TRANS RXNBWI 115637cemaizeexpILE | H+ [extracellular space] + L-Isoleucine [extracellular space] ⇌ H+ [cytosol] + L-Isoleucine [cytosol] | several | - | unknown gene | -
folate transport via proton simport | Folate [extracellular space] + H+ [extracellular space] ⇌ H+ [cytosol] + Folate [cytosol] | several | - | unknown gene | -
TRANS RXNBWI 115637cemaizeexpTHR | H+ [extracellular space] + L-Threonine [extracellular space] ⇌ H+ [cytosol] + L-Threonine [cytosol] | several | - | unknown gene | -
TRANS RXNBWI 115637cemaizeexpTYR | H+ [extracellular space] + L-Tyrosine [extracellular space] ⇌ H+ [cytosol] + L-Tyrosine [cytosol] | several | 2.A.3.1.- | unknown gene | -
TRANS RXNBWI 115637cemaizeexpARG | L-Arginine [extracellular space] + H+ [extracellular space] ⇌ H+ [cytosol] + L-Arginine [cytosol] | several | - | unknown gene | -
TRANS RXNBWI 115637cemaizeexpPHE | H+ [extracellular space] + L-Phenylalanine [extracellular space] ⇌ H+ [cytosol] + L-Phenylalanine [cytosol] | several | 2.A.3.1.- | unknown gene | -
TRANS RXNBWI 115637cemaizeexpSER | H+ [extracellular space] + L-Serine [extracellular space] ⇌ H+ [cytosol] + L-Serine [cytosol] | several | 2.A.42.-.- | unknown gene | -
Nicotinate transport Plasma membrane | Nicotinate [extracellular space] ⇌ Nicotinate [cytosol] | several | - | unknown gene | -
Inorganic phosphate transporter | H+ [cytosol] + Phosphate [cytosol] → H+ [extracellular space] + Phosphate [extracellular space] | several | 2.A.20.-.- | Psychrobacter_sp._A36_bc80__testmultiplegenomes.RAST.CDS.3302 | -
TRANS RXNBWI 115401cemaizeexpOH | H2O [extracellular space] ⇌ H2O [cytosol] | several | - | unknown gene | -
TRANS RXN 173ce | Ammonium [extracellular space] ⇌ Ammonium [cytosol] | several | - | Psychrobacter_sp._A36_bc80__testmultiplegenomes.RAST.CDS.985 | -
CO2 transporter via diffusion | CO2 [extracellular space] ⇌ CO2 [cytosol] | several | - | unknown gene | -
TRANS RXNAVI 26568ce | O2 [extracellular space] → O2 [cytosol] | several | - | unknown gene | -
acetoacetate transport via proton symport | Acetoacetate [extracellular space] + H+ [extracellular space] ⇌ H+ [cytosol] + Acetoacetate [cytosol] | several | - | Psychrobacter_sp._A36_bc80__testmultiplegenomes.RAST.CDS.2225 or Psychrobacter_sp._A36_bc80__testmultiplegenomes.RAST.CDS.2223 or Psychrobacter_sp._A36_bc80__testmultiplegenomes.RAST.CDS.2224 | -
Transport of a ketoglutarate extracellular | 2-Oxoglutarate [extracellular space] + H+ [extracellular space] ⇌ H+ [cytosol] + 2-Oxoglutarate [cytosol] | several | 2.A.1.6.- | Psychrobacter_sp._A36_bc80__testmultiplegenomes.RAST.CDS.1515 or Psychrobacter_sp._A36_bc80__testmultiplegenomes.RAST.CDS.1516 | -
TRANS RXNBWI 115637cemaizeexpL ALPHA ALANINE | L-Alanine [extracellular space] + H+ [extracellular space] ⇌ H+ [cytosol] + L-Alanine [cytosol] | several | - | unknown gene | -
TRANS RXNBWI 115637cemaizeexpASN | L-Asparagine [extracellular space] + H+ [extracellular space] ⇌ H+ [cytosol] + L-Asparagine [cytosol] | several | - | unknown gene | -
calcium transport inout via proton antiporter | H+ [extracellular space] + Calcium [cytosol] ⇌ H+ [cytosol] + Calcium [extracellular space] | several | 2.A.19.-.- | Psychrobacter_sp._A36_bc80__testmultiplegenomes.RAST.CDS.352 | -
ATP phosphohydrolase vitamin B12 importing | ATP [cytosol] + H2O [cytosol] + Cob II alamin C62H88CoN13O14P [extracellular space] → H+ [cytosol] + ADP [cytosol] + Phosphate [cytosol] + Cob II alamin C62H88CoN13O14P [cytosol] | several | 3.6.3.33 | Psychrobacter_sp._A36_bc80__testmultiplegenomes.RAST.CDS.3028 | -
Cadmium translocating P type ATPase | ATP [cytosol] + H2O [cytosol] + Cadmium [cytosol] → H+ [cytosol] + ADP [cytosol] + Phosphate [cytosol] + Cadmium [extracellular space] | several | 3.6.3.3, 3.6.3.46, 3.A.3.-.- | Psychrobacter_sp._A36_bc80__testmultiplegenomes.RAST.CDS.3539 or Psychrobacter_sp._A36_bc80__testmultiplegenomes.RAST.CDS.1057 or Psychrobacter_sp._A36_bc80__testmultiplegenomes.RAST.CDS.1726 or Psychrobacter_sp._A36_bc80__testmultiplegenomes.RAST.CDS.1058 or Psychrobacter_sp._A36_bc80__testmultiplegenomes.RAST.CDS.1725 or Psychrobacter_sp._A36_bc80__testmultiplegenomes.RAST.CDS.3540 or Psychrobacter_sp._A36_bc80__testmultiplegenomes.RAST.CDS.3541 or Psychrobacter_sp._A36_bc80__testmultiplegenomes.RAST.CDS.3575 or Psychrobacter_sp._A36_bc80__testmultiplegenomes.RAST.CDS.3574 | -
TRANS RXNBWI 115637cemaizeexpGLY | Glycine [extracellular space] + H+ [extracellular space] ⇌ H+ [cytosol] + Glycine [cytosol] | several | 2.A.3.1.- | unknown gene | -
L lactate reversible transport via proton symport | H+ [extracellular space] + L-Lactate [extracellular space] ⇌ H+ [cytosol] + L-Lactate [cytosol] | several | - | Psychrobacter_sp._A36_bc80__testmultiplegenomes.RAST.CDS.2616 | -
L methionine S oxide transport via ABC system | ATP [cytosol] + H2O [cytosol] + L-Methionine Sulfoxide [extracellular space] → H+ [cytosol] + ADP [cytosol] + Phosphate [cytosol] + L-Methionine Sulfoxide [cytosol] | several | - | Psychrobacter_sp._A36_bc80__testmultiplegenomes.RAST.CDS.1382 and (Psychrobacter_sp._A36_bc80__testmultiplegenomes.RAST.CDS.1381 or Psychrobacter_sp._A36_bc80__testmultiplegenomes.RAST.CDS.1380) | -
L methionine R oxide transport via ABC system | ATP [cytosol] + H2O [cytosol] + L-methionine-R-sulfoxide [extracellular space] → H+ [cytosol] + ADP [cytosol] + Phosphate [cytosol] + L-methionine-R-sulfoxide [cytosol] | several | - | Psychrobacter_sp._A36_bc80__testmultiplegenomes.RAST.CDS.1382 and (Psychrobacter_sp._A36_bc80__testmultiplegenomes.RAST.CDS.1380 or Psychrobacter_sp._A36_bc80__testmultiplegenomes.RAST.CDS.1381) | -
manganese transport in via proton symport | H+ [extracellular space] + Manganese [extracellular space] → H+ [cytosol] + Manganese [cytosol] | several | 2.A.55.-.- | unknown gene | -
riboflavin transport in via proton symport | H+ [extracellular space] + Riboflavin [extracellular space] ⇌ H+ [cytosol] + Riboflavin [cytosol] | several | - | unknown gene | -
thymine transport inout via proton symport | H+ [extracellular space] + Thymine [extracellular space] ⇌ H+ [cytosol] + Thymine [cytosol] | several | - | (Psychrobacter_sp._A36_bc80__testmultiplegenomes.RAST.CDS.2405 or Psychrobacter_sp._A36_bc80__testmultiplegenomes.RAST.CDS.2406) or Psychrobacter_sp._A36_bc80__testmultiplegenomes.RAST.CDS.3448 | -
TRANS RXNBWI 115637cemaizeexpTRP | H+ [extracellular space] + L-Tryptophan [extracellular space] ⇌ H+ [cytosol] + L-Tryptophan [cytosol] | several | 2.A.3.1.- | unknown gene | -
TRANS RXNBWI 115637cemaizeexpVAL | H+ [extracellular space] + L-Valine [extracellular space] ⇌ H+ [cytosol] + L-Valine [cytosol] | several | - | unknown gene | -
Butyrate transport via proton symport reversible | Butyrate (n-C4:0) [extracellular space] + H+ [extracellular space] ⇌ H+ [cytosol] + Butyrate (n-C4:0) [cytosol] | several | - | Psychrobacter_sp._A36_bc80__testmultiplegenomes.RAST.CDS.2225 or Psychrobacter_sp._A36_bc80__testmultiplegenomes.RAST.CDS.2223 or Psychrobacter_sp._A36_bc80__testmultiplegenomes.RAST.CDS.2224 | -
1 2 diacylglycerol transport via flipping periplasm to cytoplasm n C18 0 | 1,2-Diacyl-sn-glycerol (dioctadecanoyl, n-C18:0) [extracellular space] → 1,2-Diacyl-sn-glycerol (dioctadecanoyl, n-C18:0) [cytosol] | several | - | unknown gene | -
Adenosylcobalamin transport via ABC system periplasm | ATP [cytosol] + H2O [cytosol] + Adenosylcobalamin [extracellular space] → H+ [cytosol] + ADP [cytosol] + Phosphate [cytosol] + Adenosylcobalamin [cytosol] | several | 3.6.3.33 | Psychrobacter_sp._A36_bc80__testmultiplegenomes.RAST.CDS.3028 | -
ABC 5 RXNcp | ATP [cytosol] + H2O [cytosol] + Cob(I)alamin [extracellular space] → H+ [cytosol] + ADP [cytosol] + Phosphate [cytosol] + Cob(I)alamin [cytosol] | several | 3.6.3.33 | (Psychrobacter_sp._A36_bc80__testmultiplegenomes.RAST.CDS.2760 or Psychrobacter_sp._A36_bc80__testmultiplegenomes.RAST.CDS.2759) and Psychrobacter_sp._A36_bc80__testmultiplegenomes.RAST.CDS.3028 | -
TRANS RXN 99cp | Choline [extracellular space] + H+ [extracellular space] ⇌ H+ [cytosol] + Choline [cytosol] | several | - | Psychrobacter_sp._A36_bc80__testmultiplegenomes.RAST.CDS.2190 or Psychrobacter_sp._A36_bc80__testmultiplegenomes.RAST.CDS.1779 or Psychrobacter_sp._A36_bc80__testmultiplegenomes.RAST.CDS.2189 or Psychrobacter_sp._A36_bc80__testmultiplegenomes.RAST.CDS.3131 | -
Chlorideproton antiport | H+ [cytosol] + 2 Chloride [extracellular space] → H+ [extracellular space] + 2 Chloride [cytosol] | several | - | unknown gene | -
cobalt Co plus 2 transport via diffusion extracellular to periplasm | Co2+ [cytosol] ⇌ Co2+ [extracellular space] | several | - | Psychrobacter_sp._A36_bc80__testmultiplegenomes.RAST.CDS.1793 or Psychrobacter_sp._A36_bc80__testmultiplegenomes.RAST.CDS.1794 | -
hydrogen transport via diffusion extracellular to periplasm | Hydrogen [cytosol] ⇌ Hydrogen [extracellular space] | several | - | unknown gene | -
Mercury Hg plus 2 ABC transporter periplasm | ATP [cytosol] + H2O [cytosol] + Mercury charged 2 [cytosol] → H+ [cytosol] + ADP [cytosol] + Phosphate [cytosol] + Mercury charged 2 [extracellular space] | several | - | Psychrobacter_sp._A36_bc80__testmultiplegenomes.RAST.CDS.3539 or Psychrobacter_sp._A36_bc80__testmultiplegenomes.RAST.CDS.1057 or Psychrobacter_sp._A36_bc80__testmultiplegenomes.RAST.CDS.1058 or Psychrobacter_sp._A36_bc80__testmultiplegenomes.RAST.CDS.1726 or Psychrobacter_sp._A36_bc80__testmultiplegenomes.RAST.CDS.1725 or Psychrobacter_sp._A36_bc80__testmultiplegenomes.RAST.CDS.3575 or Psychrobacter_sp._A36_bc80__testmultiplegenomes.RAST.CDS.3540 or Psychrobacter_sp._A36_bc80__testmultiplegenomes.RAST.CDS.3541 or Psychrobacter_sp._A36_bc80__testmultiplegenomes.RAST.CDS.3574 | -
hydrogenase ubiquinone 8 2 protons periplasm | 2 H+ [cytosol] + Hydrogen [cytosol] + Ubiquinone-8 [cytosol] → 2 H+ [extracellular space] + Ubiquinol-8 [cytosol] | several | 1.18.99.1 | Psychrobacter_sp._A36_bc80__testmultiplegenomes.RAST.CDS.1950 | -
K plus importing ATPase | ATP [cytosol] + H2O [cytosol] + Potassium [extracellular space] → H+ [cytosol] + ADP [cytosol] + Phosphate [cytosol] + Potassium [cytosol] | several | 3.6.3.10, 3.6.3.12, 7.2.2.d | (Psychrobacter_sp._A36_bc80__testmultiplegenomes.RAST.CDS.3435 or Psychrobacter_sp._A36_bc80__testmultiplegenomes.RAST.CDS.3434) or Psychrobacter_sp._A36_bc80__testmultiplegenomes.RAST.CDS.3436 or (Psychrobacter_sp._A36_bc80__testmultiplegenomes.RAST.CDS.3432 or Psychrobacter_sp._A36_bc80__testmultiplegenomes.RAST.CDS.3433) | -
NMN permease periplasm | NMN [extracellular space] ⇌ NMN [cytosol] | several | - | Psychrobacter_sp._A36_bc80__testmultiplegenomes.RAST.CDS.2690 or Psychrobacter_sp._A36_bc80__testmultiplegenomes.RAST.CDS.1445 | -
Nitrate reductase Menaquinol 8 periplasm | 2 H+ [cytosol] + Nitrate [cytosol] + Menaquinol 8 [cytosol] → H2O [cytosol] + 2 H+ [extracellular space] + Nitrite [cytosol] + Menaquinone 8 [cytosol] | several | - | Psychrobacter_sp._A36_bc80__testmultiplegenomes.RAST.CDS.2501 or Psychrobacter_sp._A36_bc80__testmultiplegenomes.RAST.CDS.2500 | -
NADP transhydrogenase periplasm | 2 H+ [extracellular space] + NADH [cytosol] + NADP+ [cytosol] → 2 H+ [cytosol] + NAD+ [cytosol] + NADPH [cytosol] | several | 1.6.1.1 | Psychrobacter_sp._A36_bc80__testmultiplegenomes.RAST.CDS.3709 or (Psychrobacter_sp._A36_bc80__testmultiplegenomes.RAST.CDS.3707 or Psychrobacter_sp._A36_bc80__testmultiplegenomes.RAST.CDS.3706 or Psychrobacter_sp._A36_bc80__testmultiplegenomes.RAST.CDS.3708) or Psychrobacter_sp._A36_bc80__testmultiplegenomes.RAST.CDS.3710 or Psychrobacter_sp._A36_bc80__testmultiplegenomes.RAST.CDS.3186 | -
Thiamine transporter | H+ [extracellular space] + Thiamin [extracellular space] ⇌ H+ [cytosol] + Thiamin [cytosol] | several | - | unknown gene | -
TRANS RXNBWI 115637cemaizeexpGLN | L-Glutamine [extracellular space] + H+ [extracellular space] ⇌ H+ [cytosol] + L-Glutamine [cytosol] | several | - | unknown gene | -
TRANS RXNBWI 115637cemaizeexpCYS | L-Cysteine [extracellular space] + H+ [extracellular space] ⇌ H+ [cytosol] + L-Cysteine [cytosol] | several | - | unknown gene | -
Biotin uptake | Biotin [extracellular space] + H+ [extracellular space] ⇌ H+ [cytosol] + Biotin [cytosol] | several | - | unknown gene | -
S adenosylmethionine permease SAM3 | S-Adenosyl-L-methionine [extracellular space] + H+ [extracellular space] ⇌ H+ [cytosol] + S-Adenosyl-L-methionine [cytosol] | several | - | unknown gene | -
NADH dehydrogenase ubiquinone 8 35 protons | 4.5 H+ [cytosol] + NADH [cytosol] + Ubiquinone-8 [cytosol] → 3.5 H+ [extracellular space] + NAD+ [cytosol] + Ubiquinol-8 [cytosol] | several | 1.6.5.3 | Psychrobacter_sp._A36_bc80__testmultiplegenomes.RAST.CDS.3659 and (Psychrobacter_sp._A36_bc80__testmultiplegenomes.RAST.CDS.3644 or Psychrobacter_sp._A36_bc80__testmultiplegenomes.RAST.CDS.3643) and (Psychrobacter_sp._A36_bc80__testmultiplegenomes.RAST.CDS.3656 or Psychrobacter_sp._A36_bc80__testmultiplegenomes.RAST.CDS.3657) and Psychrobacter_sp._A36_bc80__testmultiplegenomes.RAST.CDS.3655 and Psychrobacter_sp._A36_bc80__testmultiplegenomes.RAST.CDS.3648 and Psychrobacter_sp._A36_bc80__testmultiplegenomes.RAST.CDS.3641 and Psychrobacter_sp._A36_bc80__testmultiplegenomes.RAST.CDS.3647 and (Psychrobacter_sp._A36_bc80__testmultiplegenomes.RAST.CDS.3650 or Psychrobacter_sp._A36_bc80__testmultiplegenomes.RAST.CDS.3651) and Psychrobacter_sp._A36_bc80__testmultiplegenomes.RAST.CDS.3642 and Psychrobacter_sp._A36_bc80__testmultiplegenomes.RAST.CDS.3658 and (Psychrobacter_sp._A36_bc80__testmultiplegenomes.RAST.CDS.3654 or Psychrobacter_sp._A36_bc80__testmultiplegenomes.RAST.CDS.3653 or Psychrobacter_sp._A36_bc80__testmultiplegenomes.RAST.CDS.3652) and (Psychrobacter_sp._A36_bc80__testmultiplegenomes.RAST.CDS.3645 or Psychrobacter_sp._A36_bc80__testmultiplegenomes.RAST.CDS.3646) and (Psychrobacter_sp._A36_bc80__testmultiplegenomes.RAST.CDS.3657 or Psychrobacter_sp._A36_bc80__testmultiplegenomes.RAST.CDS.3656) and Psychrobacter_sp._A36_bc80__testmultiplegenomes.RAST.CDS.3649 | -
Tetradecanoate transport via proton symport | H+ [extracellular space] + Tetradecanoate (n-C14:0) [extracellular space] → H+ [cytosol] + Tetradecanoate (n-C14:0) [cytosol] | several | - | unknown gene | -
Lead Pb plus 2 ABC transporter | ATP [cytosol] + H2O [cytosol] + Pb [cytosol] → H+ [cytosol] + ADP [cytosol] + Phosphate [cytosol] + Pb [extracellular space] | several | - | Psychrobacter_sp._A36_bc80__testmultiplegenomes.RAST.CDS.1057 or Psychrobacter_sp._A36_bc80__testmultiplegenomes.RAST.CDS.3539 or Psychrobacter_sp._A36_bc80__testmultiplegenomes.RAST.CDS.1726 or Psychrobacter_sp._A36_bc80__testmultiplegenomes.RAST.CDS.1058 or Psychrobacter_sp._A36_bc80__testmultiplegenomes.RAST.CDS.1725 or Psychrobacter_sp._A36_bc80__testmultiplegenomes.RAST.CDS.3575 or Psychrobacter_sp._A36_bc80__testmultiplegenomes.RAST.CDS.3540 or Psychrobacter_sp._A36_bc80__testmultiplegenomes.RAST.CDS.3541 or Psychrobacter_sp._A36_bc80__testmultiplegenomes.RAST.CDS.3574 | -
L cystine transport via ABC system | ATP [cytosol] + H2O [cytosol] + L Cystine [extracellular space] ⇌ H+ [cytosol] + ADP [cytosol] + Phosphate [cytosol] + L Cystine [cytosol] | several | 3.A.1.3.- | Psychrobacter_sp._A36_bc80__testmultiplegenomes.RAST.CDS.1651 or Psychrobacter_sp._A36_bc80__testmultiplegenomes.RAST.CDS.1650 or Psychrobacter_sp._A36_bc80__testmultiplegenomes.RAST.CDS.1649 | -
Methane Transport | Methane [extracellular space] ⇌ Methane [cytosol] | several | - | unknown gene | -
Methanol diffusion | Methanol [extracellular space] ⇌ Methanol [cytosol] | several | - | unknown gene | -
phosphate ABC transporter permease protein | H+ [cytosol] + Diphosphate [cytosol] → H+ [extracellular space] + Diphosphate [extracellular space] | several | - | Psychrobacter_sp._A36_bc80__testmultiplegenomes.RAST.CDS.3302 | -
transport of r 3 hydroxybutanoate extraorganism cytosolpassive | (R)-3-Hydroxybutanoate [extracellular space] ⇌ (R)-3-Hydroxybutanoate [cytosol] | several | - | Psychrobacter_sp._A36_bc80__testmultiplegenomes.RAST.CDS.3278 or Psychrobacter_sp._A36_bc80__testmultiplegenomes.RAST.CDS.1066 or Psychrobacter_sp._A36_bc80__testmultiplegenomes.RAST.CDS.3277 | -
Pyridoxal transport | Pyridoxal [extracellular space] ⇌ Pyridoxal [cytosol] | several | - | unknown gene | -
Nitrate reductase cytochrome c type 2 protons translocated | 3 H+ [extracellular space] + Nitrate [cytosol] + cytcr [cytosol] → H2O [cytosol] + Nitrite [cytosol] + cytcox [cytosol] | several | - | (Psychrobacter_sp._A36_bc80__testmultiplegenomes.RAST.CDS.2496 or Psychrobacter_sp._A36_bc80__testmultiplegenomes.RAST.CDS.2499) or (Psychrobacter_sp._A36_bc80__testmultiplegenomes.RAST.CDS.2500 or Psychrobacter_sp._A36_bc80__testmultiplegenomes.RAST.CDS.2501) | -
ATP phosphohydrolase polar amino acid importing | ATP [cytosol] + H2O [cytosol] + L-Glutamate [extracellular space] → H+ [cytosol] + ADP [cytosol] + Phosphate [cytosol] + L-Glutamate [cytosol] | several | 3.6.3.21 | (Psychrobacter_sp._A36_bc80__testmultiplegenomes.RAST.CDS.111 or Psychrobacter_sp._A36_bc80__testmultiplegenomes.RAST.CDS.112) or Psychrobacter_sp._A36_bc80__testmultiplegenomes.RAST.CDS.114 or Psychrobacter_sp._A36_bc80__testmultiplegenomes.RAST.CDS.113 or Psychrobacter_sp._A36_bc80__testmultiplegenomes.RAST.CDS.115 | -
TRANS RXNBWI 115637cemaizeexpGLT | H+ [cytosol] + L-Glutamate [cytosol] → L-Glutamate [extracellular space] + H+ [extracellular space] | several | - | unknown gene | -
Na plus glutamate symport | L-Glutamate [extracellular space] + Sodium [extracellular space] ⇌ L-Glutamate [cytosol] + Sodium [cytosol] | several | - | Psychrobacter_sp._A36_bc80__testmultiplegenomes.RAST.CDS.138 | -
ATP phosphohydrolase polar amino acid importing | ATP [cytosol] + H2O [cytosol] + L-Lysine [extracellular space] → H+ [cytosol] + ADP [cytosol] + Phosphate [cytosol] + L-Lysine [cytosol] | several | 3.6.3.21 | Psychrobacter_sp._A36_bc80__testmultiplegenomes.RAST.CDS.130 or Psychrobacter_sp._A36_bc80__testmultiplegenomes.RAST.CDS.131 | -
L lysine transport out via proton antiport reversible | H+ [extracellular space] + L-Lysine [cytosol] ⇌ H+ [cytosol] + L-Lysine [extracellular space] | several | - | Psychrobacter_sp._A36_bc80__testmultiplegenomes.RAST.CDS.931 | -
nonpolar amino acid transporting ATPase | ATP [cytosol] + H2O [cytosol] + L-Proline [extracellular space] → H+ [cytosol] + ADP [cytosol] + Phosphate [cytosol] + L-Proline [cytosol] | several | 3.6.3.22 | Psychrobacter_sp._A36_bc80__testmultiplegenomes.RAST.CDS.2233 or (Psychrobacter_sp._A36_bc80__testmultiplegenomes.RAST.CDS.2231 or Psychrobacter_sp._A36_bc80__testmultiplegenomes.RAST.CDS.2232) or (Psychrobacter_sp._A36_bc80__testmultiplegenomes.RAST.CDS.2232 or Psychrobacter_sp._A36_bc80__testmultiplegenomes.RAST.CDS.2231) or Psychrobacter_sp._A36_bc80__testmultiplegenomes.RAST.CDS.2234 | -
Na plus Proline L symporter | Sodium [extracellular space] + L-Proline [extracellular space] ⇌ L-Proline [cytosol] + Sodium [cytosol] | several | - | Psychrobacter_sp._A36_bc80__testmultiplegenomes.RAST.CDS.3244 or Psychrobacter_sp._A36_bc80__testmultiplegenomes.RAST.CDS.3243 | -
TRANS RXNBWI 115637cemaizeexpPRO | H+ [cytosol] + L-Proline [cytosol] → H+ [extracellular space] + L-Proline [extracellular space] | several | - | Psychrobacter_sp._A36_bc80__testmultiplegenomes.RAST.CDS.2114 | -
L proline transport via diffusion extracellular to periplasm | L-Proline [cytosol] → L-Proline [extracellular space] | several | - | Psychrobacter_sp._A36_bc80__testmultiplegenomes.RAST.CDS.2114 | -
spermidine transport via ABC system | ATP [cytosol] + H2O [cytosol] + Spermidine [extracellular space] → H+ [cytosol] + ADP [cytosol] + Phosphate [cytosol] + Spermidine [cytosol] | several | 3.6.3.31 | Psychrobacter_sp._A36_bc80__testmultiplegenomes.RAST.CDS.262 or Psychrobacter_sp._A36_bc80__testmultiplegenomes.RAST.CDS.1307 or Psychrobacter_sp._A36_bc80__testmultiplegenomes.RAST.CDS.260 or Psychrobacter_sp._A36_bc80__testmultiplegenomes.RAST.CDS.261 | -
spermidine transport in via proton antiport | H+ [extracellular space] + Spermidine [cytosol] ⇌ H+ [cytosol] + Spermidine [extracellular space] | several | - | unknown gene | -
Na plus malate symporter | L-Malate [extracellular space] + Sodium [extracellular space] ⇌ L-Malate [cytosol] + Sodium [cytosol] | several | - | Psychrobacter_sp._A36_bc80__testmultiplegenomes.RAST.CDS.1515 or Psychrobacter_sp._A36_bc80__testmultiplegenomes.RAST.CDS.1516 | -
Maltose permease MAL31 | H+ [cytosol] + L-Malate [cytosol] → H+ [extracellular space] + L-Malate [extracellular space] | several | 2.A.56.-.- | Psychrobacter_sp._A36_bc80__testmultiplegenomes.RAST.CDS.1516 or Psychrobacter_sp._A36_bc80__testmultiplegenomes.RAST.CDS.1515 | -
Pantothenate reversible transport via proton symport | H+ [cytosol] + pnto_R [cytosol] → H+ [extracellular space] + pnto_R [extracellular space] | several | - | unknown gene | -
TRANS RXN 117cp | Sodium [extracellular space] + pnto_R [extracellular space] ⇌ pnto_R [cytosol] + Sodium [cytosol] | several | - | Psychrobacter_sp._A36_bc80__testmultiplegenomes.RAST.CDS.3425 | -
Copper transporting ATPase | ATP [cytosol] + H2O [cytosol] + Copper [cytosol] → H+ [cytosol] + ADP [cytosol] + Phosphate [cytosol] + Copper [extracellular space] | several | 3.6.3.-, 3.6.3.4, 3.A.3.-.- | Psychrobacter_sp._A36_bc80__testmultiplegenomes.RAST.CDS.1725 or Psychrobacter_sp._A36_bc80__testmultiplegenomes.RAST.CDS.2016 or Psychrobacter_sp._A36_bc80__testmultiplegenomes.RAST.CDS.2015 or Psychrobacter_sp._A36_bc80__testmultiplegenomes.RAST.CDS.2018 or Psychrobacter_sp._A36_bc80__testmultiplegenomes.RAST.CDS.3575 or Psychrobacter_sp._A36_bc80__testmultiplegenomes.RAST.CDS.3541 or Psychrobacter_sp._A36_bc80__testmultiplegenomes.RAST.CDS.3540 or Psychrobacter_sp._A36_bc80__testmultiplegenomes.RAST.CDS.2017 or Psychrobacter_sp._A36_bc80__testmultiplegenomes.RAST.CDS.3574 or Psychrobacter_sp._A36_bc80__testmultiplegenomes.RAST.CDS.1057 or Psychrobacter_sp._A36_bc80__testmultiplegenomes.RAST.CDS.3539 or Psychrobacter_sp._A36_bc80__testmultiplegenomes.RAST.CDS.1058 or Psychrobacter_sp._A36_bc80__testmultiplegenomes.RAST.CDS.1726 | -
Copper transport via ABC system | ATP [cytosol] + H2O [cytosol] + Copper [extracellular space] → H+ [cytosol] + ADP [cytosol] + Phosphate [cytosol] + Copper [cytosol] | several | - | Psychrobacter_sp._A36_bc80__testmultiplegenomes.RAST.CDS.3540 or Psychrobacter_sp._A36_bc80__testmultiplegenomes.RAST.CDS.3541 or Psychrobacter_sp._A36_bc80__testmultiplegenomes.RAST.CDS.3575 or Psychrobacter_sp._A36_bc80__testmultiplegenomes.RAST.CDS.2018 or Psychrobacter_sp._A36_bc80__testmultiplegenomes.RAST.CDS.1725 or Psychrobacter_sp._A36_bc80__testmultiplegenomes.RAST.CDS.2015 or Psychrobacter_sp._A36_bc80__testmultiplegenomes.RAST.CDS.2016 or Psychrobacter_sp._A36_bc80__testmultiplegenomes.RAST.CDS.3574 or Psychrobacter_sp._A36_bc80__testmultiplegenomes.RAST.CDS.2017 or Psychrobacter_sp._A36_bc80__testmultiplegenomes.RAST.CDS.1058 or Psychrobacter_sp._A36_bc80__testmultiplegenomes.RAST.CDS.1726 or Psychrobacter_sp._A36_bc80__testmultiplegenomes.RAST.CDS.3539 or Psychrobacter_sp._A36_bc80__testmultiplegenomes.RAST.CDS.1057 | -
TRANS RXN 141ce | Magnesium [cytosol] ⇌ Magnesium [extracellular space] | several | 1.A.35.-.- | Psychrobacter_sp._A36_bc80__testmultiplegenomes.RAST.CDS.1794 or Psychrobacter_sp._A36_bc80__testmultiplegenomes.RAST.CDS.1793 | -
Mg2 plus importing ATPase | ATP [cytosol] + H2O [cytosol] + Magnesium [extracellular space] → H+ [cytosol] + ADP [cytosol] + Phosphate [cytosol] + Magnesium [cytosol] | several | 3.6.3.2, 7.2.2.m | unknown gene | -